Metabolic pathways - Maniola jurtina (meadow brown) (part 4 of 10)
KEGG pathway mju01100
Organism: Maniola jurtina (meadow brown) (Eukaryotes > Animals > Insects > Lepidoptera)
The steps and any description are KEGG's general ones. This genome's genes are matched to them by orthology.

## Lipoic acid biosynthesis, animals and bacteria, octanoyl-ACP => dihydrolipoyl-H => dihydrolipoyl-E2 (module M00883, complete in this genome)
Step 2: [Glycine cleavage system H]-N6-octanoyl-L-lysine <=> Dihydrolipoylprotein. [Glycine cleavage system H]-N6-octanoyl-L-lysine + [Fe-S] cluster scaffold protein carrying a [4Fe-4S]2+ cluster + 2 S-Adenosyl-L-methionine + 2 Reduced [2Fe-2S] ferredoxin + 8 H+ <=> Dihydrolipoylprotein + [Fe-S] cluster scaffold protein + 2 Hydrogen sulfide + 4 Fe2+ + 2 L-Methionine + 2 5'-Deoxyadenosine + 2 Oxidized [2Fe-2S] ferredoxin (R12424, EC 2.8.1.8). Catalysed by lipoyl synthase: Las (123865962).
Step 3: Dihydrolipoylprotein <=> Enzyme N6-(dihydrolipoyl)lysine. Dihydrolipoylprotein + Lipoyl-carrier protein E2 <=> Glycine cleavage system H + Enzyme N6-(dihydrolipoyl)lysine (R12432, EC 2.3.1.204). Catalysed by lipoyltransferase 1: Lipt1 (123875739).

## Molting hormone biosynthesis, insects, 2,22,25-trideoxyecdysone => ecdysone => 20-hydroxyecdysone (module M01013, complete in this genome)
Step 1: 2,22,25-Trideoxyecdysone <=> 2,22-Dideoxyecdysone (R08133, EC 1.14.-.-). Catalysed by ecdysteroid 25-hydroxylase: phtm (123881162).
Step 2: 2,22-Dideoxyecdysone <=> 2-Deoxyecdysone. 2,22-Dideoxyecdysone + Oxygen + 2 Reduced adrenal ferredoxin + 2 H+ <=> 2-Deoxyecdysone + 2 Oxidized adrenal ferredoxin + H2O (R08134, EC 1.14.15.44). Catalysed by 3-dehydro-2,22-dideoxyecdysone 22-hydroxylase: dib (123866591).
Step 3: 2-Deoxyecdysone <=> Ecdysone (R08135, EC 1.14.-.-). Catalysed by ecdysteroid 2-hydroxylase: sad (123872525).
Step 4: Ecdysone <=> 20-Hydroxyecdysone. Ecdysone + Reduced acceptor + Oxygen <=> 20-Hydroxyecdysone + Acceptor + H2O (R02374, EC 1.14.99.22). Catalysed by ecdysone 20-monooxygenase: shd (123877070).

## GDP-Man biosynthesis, Man => GDP-Man (module M01015, complete in this genome)
Step 1: D-Mannose <=> D-Mannose 6-phosphate. ATP + D-Mannose <=> ADP + D-Mannose 6-phosphate (R01326, EC 2.7.1.1). Catalysed by hexokinase: Hex-A, 123877384.
Step 2: D-Mannose 6-phosphate <=> D-Mannose 1-phosphate (R01818, EC 5.4.2.8). Catalysed by phosphomannomutase: Pmm2 (123872102).
Step 3: D-Mannose 1-phosphate <=> GDP-mannose. GTP + D-Mannose 1-phosphate <=> Diphosphate + GDP-mannose (R00885, EC 2.7.7.13). Catalysed by mannose-1-phosphate guanylyltransferase: Gmppa (123865247), Gmppb (123876740).

## Polyamine biosynthesis, arginine => ornithine => putrescine (module M00134, complete in this genome)
Step 1: L-Arginine <=> L-Ornithine. L-Arginine + H2O <=> L-Ornithine + Urea (R00551, EC 3.5.3.1). Catalysed by arginase: arg (123864625).
Step 2: L-Ornithine <=> Putrescine. L-Ornithine <=> Putrescine + CO2 (R00670, EC 4.1.1.17). Catalysed by ornithine decarboxylase: 123865204, 123865997, 123865998.

## Glutathione biosynthesis, glutamate => glutathione (module M00118, complete in this genome)
Step 1: L-Glutamate <=> gamma-L-Glutamyl-L-cysteine. ATP + L-Glutamate + L-Cysteine <=> ADP + Orthophosphate + gamma-L-Glutamyl-L-cysteine (R00894, EC 6.3.2.2). Catalysed by glutamate---cysteine ligase catalytic subunit: Gclc (123864296); glutamate---cysteine ligase regulatory subunit: Gclm (123865163).
Step 2: gamma-L-Glutamyl-L-cysteine <=> Glutathione. ATP + gamma-L-Glutamyl-L-cysteine + Glycine <=> ADP + Orthophosphate + Glutathione (R00497, EC 6.3.2.3). Catalysed by glutathione synthase: 123865396.

## Sphingosine degradation (module M00100, complete in this genome)
Step 1: Sphingosine <=> Sphingosine 1-phosphate. Sphingosine + ATP <=> Sphingosine 1-phosphate + ADP (R01926, EC 2.7.1.91). Catalysed by sphingosine kinase: 123868191.
Step 2: Sphingosine 1-phosphate <=> Ethanolamine phosphate. Sphingosine 1-phosphate <=> Ethanolamine phosphate + Hexadecenal (R06516, EC 4.1.2.27). Catalysed by sphinganine-1-phosphate aldolase: Sply (123867347).

## Glycogen degradation, glycogen => glucose-6P (module M00855, complete in this genome)
Step 1: Starch <=> D-Glucose 1-phosphate. Starch + Orthophosphate <=> Amylose + D-Glucose 1-phosphate (R02111, EC 2.4.1.1). Catalysed by glycogen phosphorylase: Glyp (123869340); glycogen debranching enzyme: 123867217.
Step 2: D-Glucose 1-phosphate <=> D-Glucose 6-phosphate (R08639, EC 5.4.2.2). Catalysed by phosphoglucomutase: Pgm1.

## GDP-L-Fuc biosynthesis, GDP-Man => GDP-L-Fuc (module M01016, complete in this genome)
Step 1: GDP-mannose <=> GDP-4-dehydro-6-deoxy-D-mannose. GDP-mannose <=> GDP-4-dehydro-6-deoxy-D-mannose + H2O (R00888, EC 4.2.1.47). Catalysed by GDPmannose 4,6-dehydratase: Gmd (123873003).
Step 2: GDP-4-dehydro-6-deoxy-D-mannose <=> GDP-L-fucose. GDP-L-fucose + NADP+ <=> GDP-4-dehydro-6-deoxy-D-mannose + NADPH + H+ (R05692, EC 1.1.1.271). Catalysed by GDP-L-fucose synthase: Gmer (123868936).

## N-glycan precursor biosynthesis (module M00055, partly present)
Step 1: Dolichyl phosphate <=> N-Acetyl-D-glucosaminyldiphosphodolichol. UDP-N-acetyl-alpha-D-glucosamine + Dolichyl phosphate <=> UMP + N-Acetyl-D-glucosaminyldiphosphodolichol (R05969, EC 2.7.8.15). Catalysed by UDP-N-acetylglucosamine--dolichyl-phosphate N-acetylglucosaminephosphotransferase: Alg7 (123869813).
Step 2: N-Acetyl-D-glucosaminyldiphosphodolichol <=> N,N'-Chitobiosyldiphosphodolichol. UDP-N-acetyl-D-glucosamine + N-Acetyl-D-glucosaminyldiphosphodolichol <=> UDP + N,N'-Chitobiosyldiphosphodolichol (R05970, EC 2.4.1.141). Catalysed by beta-1,4-N-acetylglucosaminyltransferase: Alg13 (123870181); beta-1,4-N-acetylglucosaminyltransferase: Alg14 (123872002).
Step 3: N,N'-Chitobiosyldiphosphodolichol <=> (GlcNAc)2 (Man)1 (PP-Dol)1. GDP-D-mannose + N,N'-Chitobiosyldiphosphodolichol <=> GDP + G00003 (R05972, EC 2.4.1.142). Catalysed by beta-1,4-mannosyltransferase: Alg1 (123868519).
Step 4: (GlcNAc)2 (Man)1 (PP-Dol)1 <=> (GlcNAc)2 (Man)2 (PP-Dol)1. GDP-D-mannose + G00003 <=> GDP + G00004 (R05973, EC 2.4.1.132). Catalysed by alpha-1,3/alpha-1,6-mannosyltransferase: Alg2 (123876798).
Step 5: (GlcNAc)2 (Man)2 (PP-Dol)1 <=> (GlcNAc)2 (Man)3 (PP-Dol)1. GDP-D-mannose + G00004 <=> GDP + G00005 (R06238, EC 2.4.1.257). Catalysed by alpha-1,3/alpha-1,6-mannosyltransferase: Alg2.
Step 6: (GlcNAc)2 (Man)3 (PP-Dol)1 <=> (GlcNAc)2 (Man)4 (PP-Dol)1. G00005 + GDP-D-mannose <=> G10526 + GDP (R06127, EC 2.4.1.131). Catalysed by alpha-1,2-mannosyltransferase: Alg11 (123876121).
Step 7: (GlcNAc)2 (Man)4 (PP-Dol)1 <=> (GlcNAc)2 (Man)5 (PP-Dol)1. G10526 + GDP-D-mannose <=> G00006 + GDP (R06128, EC 2.4.1.131). Catalysed by alpha-1,2-mannosyltransferase: Alg11.
Step 8: (GlcNAc)2 (Man)5 (PP-Dol)1 <=> (GlcNAc)2 (Man)6 (PP-Dol)1. Dolichyl phosphate D-mannose + G00006 <=> Dolichyl phosphate + G10595 (R06258, EC 2.4.1.258). Catalysed by alpha-1,3-mannosyltransferase: Alg3 (123864859).
Step 9: (GlcNAc)2 (Man)6 (PP-Dol)1 <=> (GlcNAc)2 (Man)7 (PP-Dol)1. Dolichyl phosphate D-mannose + G10595 <=> Dolichyl phosphate + G10596 (R06259, EC 2.4.1.259). Catalysed by alpha-1,2-mannosyltransferase: Alg9 (123864355).
Step 10: (GlcNAc)2 (Man)7 (PP-Dol)1 <=> (GlcNAc)2 (Man)8 (PP-Dol)1. Reaction R06260. No gene is listed for this step.
Step 11: (GlcNAc)2 (Man)8 (PP-Dol)1 <=> (GlcNAc)2 (Man)9 (PP-Dol)1. Dolichyl phosphate D-mannose + G10597 <=> Dolichyl phosphate + G00007 (R06261, EC 2.4.1.261). Catalysed by alpha-1,2-mannosyltransferase: Alg9.
Step 12: From the substrate of step 1: Dolichyl phosphate <=> Dolichyl beta-D-glucosyl phosphate. UDP-glucose + Dolichyl phosphate <=> UDP + Dolichyl beta-D-glucosyl phosphate (R01005, EC 2.4.1.117). Catalysed by dolichyl-phosphate beta-glucosyltransferase: wol (123866182).
Step 13: Dolichyl beta-D-glucosyl phosphate + (GlcNAc)2 (Man)9 (PP-Dol)1 <=> (Glc)1 (GlcNAc)2 (Man)9 (PP-Dol)1. Dolichyl D-glucosyl phosphate + G00007 <=> Dolichyl phosphate + G10598 (R06262, EC 2.4.1.267). Catalysed by alpha-1,3-glucosyltransferase: gny (123871489).
Step 14: (Glc)1 (GlcNAc)2 (Man)9 (PP-Dol)1 <=> (Glc)2 (GlcNAc)2 (Man)9 (PP-Dol)1. Dolichyl D-glucosyl phosphate + G10598 <=> Dolichyl phosphate + G10599 (R06263, EC 2.4.1.265). Catalysed by alpha-1,3-glucosyltransferase: xit (123866104).
Step 15: (Glc)2 (GlcNAc)2 (Man)9 (PP-Dol)1 <=> (Glc)3 (GlcNAc)2 (Man)9 (PP-Dol)1. Dolichyl D-glucosyl phosphate + G10599 <=> Dolichyl phosphate + G00008 (R06264, EC 2.4.1.256). Catalysed by alpha-1,2-glucosyltransferase: 123878828.

## GPI-anchor biosynthesis, core oligosaccharide (module M00065, partly present)
Step 1: 1-Phosphatidyl-D-myo-inositol <=> (GlcNAc)1 (Ino-P)1. UDP-N-acetyl-D-glucosamine + 1-Phosphatidyl-D-myo-inositol <=> UDP + G00143 (R05916, EC 2.4.1.198). Catalysed by phosphatidylinositol N-acetylglucosaminyltransferase subunit A: 123865899, PIG-A (123865900); phosphatidylinositol N-acetylglucosaminyltransferase subunit H: 123875070; phosphatidylinositol N-acetylglucosaminyltransferase subunit Q: PIG-Q (123872164); phosphatidylinositol N-acetylglucosaminyltransferase subunit P: PIG-P (123880926).
Step 2: (GlcNAc)1 (Ino-P)1 <=> (GlcN)1 (Ino-P)1. G00143 + H2O <=> G00144 + Acetate (R05917, EC 3.5.1.89). Catalysed by N-acetylglucosaminylphosphatidylinositol deacetylase: PIG-L (123871218).
Step 3: (GlcN)1 (Ino-P)1 <=> (GlcN)1 (Ino(acyl)-P)1. G00144 + Palmitoyl-CoA <=> G00145 + CoA (R05918, EC 2.3.-.-). Catalysed by glucosaminylphosphatidylinositol acyltransferase: 123869381.
Step 4: (GlcN)1 (Ino(acyl)-P)1 <=> (GlcN)1 (Ino(acyl)-P)1 (Man)1. Dolichyl phosphate D-mannose + G00145 <=> Dolichyl phosphate + G00146 (R05919, EC 2.4.1.-). Catalysed by GPI mannosyltransferase 1 subunit M: PIG-M (123877986); GPI mannosyltransferase 1 subunit X: PIG-X (123872754).
Step 5: (GlcN)1 (Ino(acyl)-P)1 (Man)1 <=> (GlcN)1 (Ino(acyl)-P)1 (Man)2. G00146 + Dolichyl phosphate D-mannose <=> G13128 + Dolichyl phosphate (R12350, EC 2.4.1.-). Catalysed by GPI mannosyltransferase 2: PIG-V (123874518).
Step 6: (GlcN)1 (Ino(acyl)-P)1 (Man)2 <=> (GlcN)1 (Ino(acyl)-P)1 (Man)2 (EtN)1 (P)1. G13128 + Phosphatidylethanolamine <=> G00148 + 1,2-Diacyl-sn-glycerol (R12351, EC 2.7.-.-). Catalysed by GPI ethanolamine phosphate transferase 1: PIG-N (123876257).
Step 7: (GlcN)1 (Ino(acyl)-P)1 (Man)2 (EtN)1 (P)1 <=> (GlcN)1 (Ino(acyl)-P)1 (Man)3 (EtN)1 (P)1. Dolichyl phosphate D-mannose + G00148 <=> Dolichyl phosphate + G00149 (R05922, EC 2.4.1.-). Catalysed by GPI mannosyltransferase 3: PIG-B (123876477).
Step 8: (GlcN)1 (Ino(acyl)-P)1 (Man)3 (EtN)1 (P)1 <=> (GlcN)1 (Ino(acyl)-P)1 (Man)3 (EtN)2 (P)2. Phosphatidylethanolamine + G00149 <=> 1,2-Diacyl-sn-glycerol + G13044 (R08107, EC 2.7.-.-). Catalysed by GPI ethanolamine phosphate transferase 2/3 subunit F: PIG-F (123867656); GPI ethanolamine phosphate transferase 3 subunit O: PIG-O (123875583).
Step 9: (GlcN)1 (Ino(acyl)-P)1 (Man)3 (EtN)2 (P)2 <=> (GlcN)1 (Ino(acyl)-P)1 (Man)3 (EtN)3 (P)3. Phosphatidylethanolamine + G13044 <=> 1,2-Diacyl-sn-glycerol + G13152 (R12702, EC 2.7.-.-). Catalysed by GPI ethanolamine phosphate transferase 2/3 subunit F: PIG-F; ethanolamine phosphate transferase 2 subunit G: PIG-G (123875951).

## Photorespiration (module M00532, partly present)
Step 1: D-Ribulose 1,5-bisphosphate <=> 2-Phosphoglycolate + 3-Phospho-D-glycerate. Reaction R03140. No gene is listed for this step.
Step 2: 2-Phosphoglycolate <=> Glycolate. 2-Phosphoglycolate + H2O <=> Glycolate + Orthophosphate (R01334, EC 3.1.3.18). Catalysed by phosphoglycolate phosphatase: 123868450.
Step 3: Glycolate + Oxygen <=> Glyoxylate + Hydrogen peroxide (R00475, EC 1.1.3.15). Catalysed by (S)-2-hydroxy-acid oxidase: Hao (123864317).
Step 4: Hydrogen peroxide => Oxygen. 2 Hydrogen peroxide <=> Oxygen + 2 H2O (R00009, EC 1.11.1.6). Catalysed by catalase: 123866705, 123866706, 123866707, 123866709, 123866710, 123866787, 123866788, 123866789, 123866790, 123868710, 123869066, 123870148, 123870149, 123870150, 123870500, 123870501, 123870503, Cat (123880263).
Step 5: From the product of step 3: Glyoxylate + L-Glutamate <=> 2-Oxoglutarate + Glycine. Glycine + 2-Oxoglutarate <=> Glyoxylate + L-Glutamate (R00372, EC 2.6.1.44). Catalysed by alanine-glyoxylate transaminase / (R)-3-amino-2-methylpropionate-pyruvate transaminase: 123868509; alanine-glyoxylate transaminase / serine-glyoxylate transaminase / serine-pyruvate transaminase: 123872454, 123872455.
Alternative to step 5: Glyoxylate <=> Glycine. L-Alanine + Glyoxylate <=> Pyruvate + Glycine (R00369, EC 2.6.1.44). Catalysed by alanine-glyoxylate transaminase / (R)-3-amino-2-methylpropionate-pyruvate transaminase: 123868509; alanine-glyoxylate transaminase / serine-glyoxylate transaminase / serine-pyruvate transaminase: 123872454, 123872455.
Step 6: Glycine <=> L-Serine. Reaction R00945 (Shmt), as in step 1 of module M00141.
Step 7: L-Serine + Glyoxylate <=> Hydroxypyruvate + Glycine (R00588, EC 2.6.1.45). Catalysed by alanine-glyoxylate transaminase / serine-glyoxylate transaminase / serine-pyruvate transaminase: 123872454, 123872455.
Step 8: Hydroxypyruvate <=> D-Glycerate. D-Glycerate + NAD+ <=> Hydroxypyruvate + NADH + H+ (R01388, EC 1.1.1.81). Catalysed by glyoxylate/hydroxypyruvate reductase: 123873665. Alternatively: D-Glycerate + NADP+ <=> Hydroxypyruvate + NADPH + H+ (R01392, EC 1.1.1.79, 1.1.1.81). Catalysed by glyoxylate/hydroxypyruvate reductase: 123873665.
Step 9: D-Glycerate <=> 3-Phospho-D-glycerate. Reaction R01514. No gene is listed for this step.
Step 10: From the product of step 7: Glycine <=> Ammonia. Reaction R01221 (123867229, DLDH, 123876624, 123868161, 123880005), as in step 4 of module M00621.

## Tetrahydrofolate biosynthesis, GTP => THF (module M00126, partly present)
Step 1: GTP <=> Formamidopyrimidine nucleoside triphosphate. Reaction R00428 (Pu), as in step 1 of module M00842.
Step 2: Formamidopyrimidine nucleoside triphosphate <=> 2,5-Diaminopyrimidine nucleoside triphosphate. Reaction R05046 (Pu), as in step 2 of module M00842.
Step 3: 2,5-Diaminopyrimidine nucleoside triphosphate <=> 2,5-Diamino-6-(5'-triphosphoryl-3',4'-trihydroxy-2'-oxopentyl)-amino-4-oxopyrimidine. Reaction R05048 (Pu), as in step 3 of module M00842.
Step 4: 2,5-Diamino-6-(5'-triphosphoryl-3',4'-trihydroxy-2'-oxopentyl)-amino-4-oxopyrimidine <=> 7,8-Dihydroneopterin 3'-triphosphate. Reaction R04639 (Pu), as in step 4 of module M00842.
Step 5: 7,8-Dihydroneopterin 3'-triphosphate <=> Dihydroneopterin phosphate. Reaction R04638. No gene is listed for this step.
Step 6: Dihydroneopterin phosphate <=> 7,8-Dihydroneopterin. Reaction R04621. No gene is listed for this step.
Alternative to steps 5-6: 7,8-Dihydroneopterin 3'-triphosphate <=> 7,8-Dihydroneopterin. 7,8-Dihydroneopterin 3'-triphosphate + 3 H2O <=> 7,8-Dihydroneopterin + 3 Orthophosphate (R04620, EC 3.1.3.1). Catalysed by alkaline phosphatase: 123870079, 123872417, 123872419, Alp12 (123873367), 123873694, 123878454.
Step 7: 7,8-Dihydroneopterin <=> 6-(Hydroxymethyl)-7,8-dihydropterin. Reaction R03504. No gene is listed for this step.
Step 8: 6-(Hydroxymethyl)-7,8-dihydropterin <=> 6-Hydroxymethyl-7,8-dihydropterin diphosphate. Reaction R03503. No gene is listed for this step.
Step 9: From the product of step 7: 6-(Hydroxymethyl)-7,8-dihydropterin <=> Dihydropteroate. Reaction R03066. No gene is listed for this step.
Step 10: From the product of step 8: 6-Hydroxymethyl-7,8-dihydropterin diphosphate <=> Dihydropteroate. Reaction R03067. No gene is listed for this step.
Step 11: Dihydropteroate <=> Dihydrofolate. ATP + Dihydropteroate + L-Glutamate <=> ADP + Orthophosphate + Dihydrofolate (R02237, EC 6.3.2.17). Catalysed by folylpolyglutamate synthase: Fpgs1 (123864939).
Step 12: Dihydrofolate <=> Tetrahydrofolate. Tetrahydrofolate + NAD+ <=> Dihydrofolate + NADH + H+ (R00936, EC 1.5.1.3). Catalysed by dihydrofolate reductase: Dhfr (123879090). Alternatively: Tetrahydrofolate + NADP+ <=> Dihydrofolate + NADPH + H+ (R00939, EC 1.5.1.3). Catalysed by dihydrofolate reductase: Dhfr.

## Methionine salvage pathway (module M00034, partly present)
Step 1: L-Methionine <=> S-Adenosyl-L-methionine. Reaction R00177 (Sam-S), as in step 1 of module M00035.
Step 2: S-Adenosyl-L-methionine <=> S-Adenosylmethioninamine. S-Adenosyl-L-methionine + H+ <=> S-Adenosylmethioninamine + CO2 (R00178, EC 4.1.1.50). Catalysed by S-adenosylmethionine decarboxylase: SamDC (123873726).
Step 3: S-Adenosylmethioninamine <=> 5'-Methylthioadenosine. S-Adenosylmethioninamine + Putrescine <=> 5'-Methylthioadenosine + Spermidine (R01920, EC 2.5.1.16). Catalysed by spermidine synthase: SpdS (123869923).
Step 4: 5'-Methylthioadenosine <=> 5-Methylthio-D-ribose. Reaction R01401. No gene is listed for this step.
Step 5: 5-Methylthio-D-ribose <=> S-Methyl-5-thio-D-ribose 1-phosphate. Reaction R04143. No gene is listed for this step.
Alternative to steps 4-5: 5'-Methylthioadenosine <=> S-Methyl-5-thio-D-ribose 1-phosphate. 5'-Methylthioadenosine + Orthophosphate <=> Adenine + S-Methyl-5-thio-D-ribose 1-phosphate (R01402, EC 2.4.2.28). Catalysed by 5'-methylthioadenosine phosphorylase: Mtap (123865365).
Step 6: S-Methyl-5-thio-D-ribose 1-phosphate <=> S-Methyl-5-thio-D-ribulose 1-phosphate (R04420, EC 5.3.1.23). Catalysed by methylthioribose-1-phosphate isomerase: 123867358.
Step 7: S-Methyl-5-thio-D-ribulose 1-phosphate <=> 2,3-Diketo-5-methylthiopentyl-1-phosphate. S-Methyl-5-thio-D-ribulose 1-phosphate <=> 2,3-Diketo-5-methylthiopentyl-1-phosphate + H2O (R07392, EC 4.2.1.109). Catalysed by methylthioribulose-1-phosphate dehydratase: 123869989.
Step 8: 2,3-Diketo-5-methylthiopentyl-1-phosphate <=> 2-Hydroxy-3-keto-5-methylthiopentenyl-1-phosphate. Reaction R07393. No gene is listed for this step.
Step 9: 2-Hydroxy-3-keto-5-methylthiopentenyl-1-phosphate <=> 1,2-Dihydroxy-5-(methylthio)pent-1-en-3-one. Reaction R07394. No gene is listed for this step.
Step 10: 1,2-Dihydroxy-5-(methylthio)pent-1-en-3-one <=> 4-Methylthio-2-oxobutanoic acid. 1,2-Dihydroxy-5-(methylthio)pent-1-en-3-one + Oxygen <=> 4-Methylthio-2-oxobutanoic acid + Formate (R07364, EC 1.13.11.54). Catalysed by 1,2-dihydroxy-3-keto-5-methylthiopentene dioxygenase: Adi1 (123877462).
Step 11: 4-Methylthio-2-oxobutanoic acid <=> L-Methionine. 4-Methylthio-2-oxobutanoic acid + L-Glutamate <=> L-Methionine + 2-Oxoglutarate (R07396, EC 2.6.1.5). Catalysed by tyrosine aminotransferase: Tat.

## Glucuronate pathway (uronate pathway) (module M00014, partly present)
Step 1: UDP-glucose <=> UDP-glucuronate. UDP-glucose + H2O + 2 NAD+ <=> UDP-glucuronate + 2 NADH + 2 H+ (R00286, EC 1.1.1.22). Catalysed by UDPglucose 6-dehydrogenase: sgl (123878790).
Step 2: UDP-glucuronate <=> beta-D-Glucuronoside. UDP-glucuronate + ROH <=> UDP + beta-D-Glucuronoside (R01383, EC 2.4.1.17). Catalysed by glucuronosyltransferase: 123865041, 123865042, 123865278, 123865703, 123865704, 123865705, 123865706, 123865709, 123869371, 123869702, 123870807, 123872589, 123872590, UGT44A1 (123873276), 123873277, 123873278, UGT47A1 (123875030), Ada2b (123875324), 123876964, 123876965, 123876967, 123877105, 123878794, 123880111.
Step 3: beta-D-Glucuronoside <=> D-Glucuronate. H2O + beta-D-Glucuronoside <=> D-Glucuronate + Alcohol (R01478, EC 3.2.1.31). Catalysed by beta-glucuronidase: 123872822.
Step 4: D-Glucuronate <=> L-Gulonate. L-Gulonate + NADP+ <=> D-Glucuronate + NADPH + H+ (R01481, EC 1.1.1.2). Catalysed by alcohol dehydrogenase (NADP+): 123871092, 123875047, 123875057.
Step 5: L-Gulonate <=> 3-Dehydro-L-gulonate. L-Gulonate + NAD+ <=> 3-Dehydro-L-gulonate + NADH + H+ (R02640, EC 1.1.1.45). Catalysed by L-gulonate 3-dehydrogenase: Had1 (123867210).
Step 6: 3-Dehydro-L-gulonate <=> L-Xylulose. 3-Dehydro-L-gulonate <=> L-Xylulose + CO2 (R01905, EC 4.1.1.34). Catalysed by dehydro-L-gulonate decarboxylase: 123881065.
Step 7: L-Xylulose <=> Xylitol. Reaction R01904. No gene is listed for this step.
Step 8: Xylitol <=> D-Xylulose. Xylitol + NAD+ <=> D-Xylulose + NADH + H+ (R01896, EC 1.1.1.14). Catalysed by L-iditol 2-dehydrogenase: 123874508, 123874678.
Step 9: D-Xylulose <=> D-Xylulose 5-phosphate. ATP + D-Xylulose <=> ADP + D-Xylulose 5-phosphate (R01639, EC 2.7.1.17). Catalysed by xylulokinase: 123868740.

## Heparan sulfate degradation (module M00078, partly present)
Step 1: Heparan sulfate <=> (GlcA)2 (GlcN)1 (GlcNAc)1 (LIdoA)1 (S)4. Heparan sulfate + H2O <=> Heparan sulfate + G13034 (R07811, EC 3.2.1.166). Catalysed by heparanase: Hepa (123871289).
Step 2: (GlcA)2 (GlcN)1 (GlcNAc)1 (LIdoA)1 (S)4 <=> (GlcA)2 (GlcN)1 (GlcNAc)1 (LIdoA)1 (S)3. G13034 + H2O <=> G13035 + Sulfate (R07812, EC 3.1.6.13). Catalysed by iduronate 2-sulfatase: Ids (123866043).
Step 3: (GlcA)2 (GlcN)1 (GlcNAc)1 (LIdoA)1 (S)3 <=> (GlcA)2 (GlcN)1 (GlcNAc)1 (S)3. Reaction R07813. No gene is listed for this step.
Step 4: (GlcA)2 (GlcN)1 (GlcNAc)1 (S)3 <=> (GlcA)2 (GlcN)1 (GlcNAc)1 (S)2. G13036 + H2O <=> G13037 + Sulfate (R07814, EC 3.10.1.1). Catalysed by N-sulfoglucosamine sulfohydrolase: Sgsh (123872100).
Step 5: (GlcA)2 (GlcN)1 (GlcNAc)1 (S)2 <=> (GlcA)2 (GlcNAc)2 (S)2. Acetyl-CoA + G13037 <=> CoA + G13038 (R07815, EC 2.3.1.78). Catalysed by heparan-alpha-glucosaminide N-acetyltransferase: 123865292, Hgsnat (123866421).
Step 6: (GlcA)2 (GlcNAc)2 (S)2 <=> (GlcA)2 (GlcNAc)1 (S)2. G13038 + H2O <=> G13039 + N-Acetyl-D-glucosamine (R07816, EC 3.2.1.50). Catalysed by alpha-N-acetylglucosaminidase: Naglu (123876183).
Step 7: (GlcA)2 (GlcNAc)1 (S)2 <=> (GlcA)2 (GlcNAc)1 (S)1. Reaction R07817. No gene is listed for this step.
Step 8: (GlcA)2 (GlcNAc)1 (S)1 <=> (GlcA)1 (GlcNAc)1 (S)1. G13040 + H2O <=> G09660 + D-Glucuronate (R07818, EC 3.2.1.31). Catalysed by beta-glucuronidase: 123872822.
Step 9: (GlcA)1 (GlcNAc)1 (S)1 <=> (GlcA)1 (GlcNAc)1. G09660 + H2O <=> G02632 + Sulfate (R07819, EC 3.1.6.14). Catalysed by N-acetylglucosamine-6-sulfatase: 123870887.

## De novo pyrimidine biosynthesis, glutamine (+ PRPP) => UMP (module M00051, partly present)
Step 1: L-Glutamine <=> Carbamoyl phosphate. 2 ATP + L-Glutamine + HCO3- + H2O <=> 2 ADP + Orthophosphate + L-Glutamate + Carbamoyl phosphate (R00575, EC 6.3.5.5). Catalysed by carbamoyl-phosphate synthase / aspartate carbamoyltransferase / dihydroorotase: rudimentary (123880844).
Step 2: Carbamoyl phosphate <=> N-Carbamoyl-L-aspartate. Carbamoyl phosphate + L-Aspartate <=> Orthophosphate + N-Carbamoyl-L-aspartate (R01397, EC 2.1.3.2). Catalysed by carbamoyl-phosphate synthase / aspartate carbamoyltransferase / dihydroorotase: rudimentary.
Step 3: N-Carbamoyl-L-aspartate <=> (S)-Dihydroorotate. (S)-Dihydroorotate + H2O <=> N-Carbamoyl-L-aspartate (R01993, EC 3.5.2.3). Catalysed by carbamoyl-phosphate synthase / aspartate carbamoyltransferase / dihydroorotase: rudimentary.
Step 4: (S)-Dihydroorotate <=> Orotate. (S)-Dihydroorotate + Quinone <=> Orotate + Hydroquinone (R01868, EC 1.3.5.2). Catalysed by dihydroorotate dehydrogenase: Dhod (123870375).
Step 5: Orotate + 5-Phospho-alpha-D-ribose 1-diphosphate <=> Orotidine 5'-phosphate. Orotidine 5'-phosphate + Diphosphate <=> Orotate + 5-Phospho-alpha-D-ribose 1-diphosphate (R01870, EC 2.4.2.10). Catalysed by uridine monophosphate synthetase: r-l (123871893).
Step 6: Orotidine 5'-phosphate <=> UMP. Orotidine 5'-phosphate <=> UMP + CO2 (R00965, EC 4.1.1.23). Catalysed by uridine monophosphate synthetase: r-l.

## beta-Oxidation, peroxisome, tri/dihydroxycholestanoyl-CoA => choloyl/chenodeoxycholoyl-CoA (module M00862, partly present)
Step 1: (25S)-3alpha,7alpha,12alpha-Trihydroxy-5beta-cholestan-26-oyl-CoA <=> (24E)-3alpha,7alpha,12alpha-Trihydroxy-5beta-cholest-24-enoyl-CoA. Reaction R08735. No gene is listed for this step.
Step 2: (24E)-3alpha,7alpha,12alpha-Trihydroxy-5beta-cholest-24-enoyl-CoA <=> (24R,25R)-3alpha,7alpha,12alpha,24-Tetrahydroxy-5beta-cholestanoyl-CoA. (24R,25R)-3alpha,7alpha,12alpha,24-Tetrahydroxy-5beta-cholestanoyl-CoA <=> (24E)-3alpha,7alpha,12alpha-Trihydroxy-5beta-cholest-24-enoyl-CoA + H2O (R04813, EC 4.2.1.107). Catalysed by (3R)-3-hydroxyacyl-CoA dehydrogenase / 3a,7a,12a-trihydroxy-5b-cholest-24-enoyl-CoA hydratase / enoyl-CoA hydratase 2: 123875458.
Step 3: (24R,25R)-3alpha,7alpha,12alpha,24-Tetrahydroxy-5beta-cholestanoyl-CoA <=> 3alpha,7alpha,12alpha-Trihydroxy-5beta-24-oxocholestanoyl-CoA. (24R,25R)-3alpha,7alpha,12alpha,24-Tetrahydroxy-5beta-cholestanoyl-CoA + NAD+ <=> 3alpha,7alpha,12alpha-Trihydroxy-5beta-24-oxocholestanoyl-CoA + NADH + H+ (R04812, EC 1.1.1.-). Catalysed by (3R)-3-hydroxyacyl-CoA dehydrogenase / 3a,7a,12a-trihydroxy-5b-cholest-24-enoyl-CoA hydratase / enoyl-CoA hydratase 2: 123875458.
Step 4: 3alpha,7alpha,12alpha-Trihydroxy-5beta-24-oxocholestanoyl-CoA <=> Choloyl-CoA. Propanoyl-CoA + Choloyl-CoA <=> CoA + 3alpha,7alpha,12alpha-Trihydroxy-5beta-24-oxocholestanoyl-CoA (R03719, EC 2.3.1.176). Catalysed by sterol carrier protein 2: ScpX.
Step 5: New starting compound: (25S)-3alpha,7alpha-Dihydroxy-5beta-cholestanoyl-CoA <=> (24E)-3alpha,7alpha-Dihydroxy-5beta-cholest-24-enoyl-CoA. Reaction R08740. No gene is listed for this step.
Step 6: (24E)-3alpha,7alpha-Dihydroxy-5beta-cholest-24-enoyl-CoA <=> (24R,25R)-3alpha,7alpha,24-Trihydroxy-5beta-cholestanoyl-CoA. (24E)-3alpha,7alpha-Dihydroxy-5beta-cholest-24-enoyl-CoA + H2O <=> (24R,25R)-3alpha,7alpha,24-Trihydroxy-5beta-cholestanoyl-CoA (R04809, EC 4.2.1.107). Catalysed by (3R)-3-hydroxyacyl-CoA dehydrogenase / 3a,7a,12a-trihydroxy-5b-cholest-24-enoyl-CoA hydratase / enoyl-CoA hydratase 2: 123875458.
Step 7: (24R,25R)-3alpha,7alpha,24-Trihydroxy-5beta-cholestanoyl-CoA <=> 3alpha,7alpha-Dihydroxy-5beta-24-oxocholestanoyl-CoA. (24R,25R)-3alpha,7alpha,24-Trihydroxy-5beta-cholestanoyl-CoA + NAD+ <=> 3alpha,7alpha-Dihydroxy-5beta-24-oxocholestanoyl-CoA + NADH + H+ (R04810, EC 1.1.1.-). Catalysed by (3R)-3-hydroxyacyl-CoA dehydrogenase / 3a,7a,12a-trihydroxy-5b-cholest-24-enoyl-CoA hydratase / enoyl-CoA hydratase 2: 123875458.
Step 8: 3alpha,7alpha-Dihydroxy-5beta-24-oxocholestanoyl-CoA <=> Chenodeoxycholoyl-CoA. Propanoyl-CoA + Chenodeoxycholoyl-CoA <=> CoA + 3alpha,7alpha-Dihydroxy-5beta-24-oxocholestanoyl-CoA (R04811, EC 2.3.1.176). Catalysed by sterol carrier protein 2: ScpX.

## Heme biosynthesis, bacteria, glutamyl-tRNA => coproporphyrin III => heme (module M00926, partly present)
Step 1: L-Glutamyl-tRNA(Glu) <=> (S)-4-Amino-5-oxopentanoate. Reaction R04109. No gene is listed for this step.
Step 2: (S)-4-Amino-5-oxopentanoate <=> 5-Aminolevulinate. Reaction R02272. No gene is listed for this step.
Step 3: 5-Aminolevulinate <=> Porphobilinogen. Reaction R00036 (123864953), as in step 2 of module M00868.
Step 4: Porphobilinogen <=> Hydroxymethylbilane. Reaction R00084 (l(3)02640), as in step 3 of module M00868.
Step 5: Hydroxymethylbilane <=> Uroporphyrinogen III. Reaction R03165 (Uros1), as in step 4 of module M00868.
Step 6: Uroporphyrinogen III <=> Coproporphyrinogen III. Reaction R03197 (Urod), as in step 5 of module M00868.
Step 7: Coproporphyrinogen III <=> Coproporphyrin III. Coproporphyrinogen III + 3 Oxygen <=> Coproporphyrin III + 3 Hydrogen peroxide (R04178, EC 1.3.3.15). Catalysed by protoporphyrinogen/coproporphyrinogen III oxidase: Ppox.
Step 8: Coproporphyrin III <=> Fe-coproporphyrin III. Fe-coproporphyrin III + 2 H+ <=> Coproporphyrin III + Fe2+ (R11329, EC 4.99.1.9). Catalysed by protoporphyrin/coproporphyrin ferrochelatase: FeCH.
Step 9: Fe-coproporphyrin III <=> Heme. Reaction R11522. No gene is listed for this step.

## NAD biosynthesis, tryptophan => quinolinate => NAD (module M00912, partly present)
Step 1: L-Tryptophan <=> L-Formylkynurenine. L-Tryptophan + Oxygen <=> L-Formylkynurenine (R00678, EC 1.13.11.11). Catalysed by tryptophan 2,3-dioxygenase: vermilion (123876313).
Step 2: L-Formylkynurenine <=> L-Kynurenine. L-Formylkynurenine + H2O <=> Formate + L-Kynurenine (R01959, EC 3.5.1.9). Catalysed by arylformamidase: 123864959.
Step 3: L-Kynurenine <=> 3-Hydroxy-L-kynurenine. Reaction R01960. No gene is listed for this step.
Step 4: 3-Hydroxy-L-kynurenine <=> 3-Hydroxyanthranilate. 3-Hydroxy-L-kynurenine + H2O <=> 3-Hydroxyanthranilate + L-Alanine (R02668, EC 3.7.1.3). Catalysed by kynureninase: Kynu (123874368).
Step 5: 3-Hydroxyanthranilate <=> 2-Amino-3-carboxymuconate semialdehyde. Reaction R02665. No gene is listed for this step.
Step 6: 2-Amino-3-carboxymuconate semialdehyde <=> Quinolinate. Quinolinate + H2O <=> 2-Amino-3-carboxymuconate semialdehyde (R04293). Non-enzymatic.
Step 7: Quinolinate <=> Nicotinate D-ribonucleotide. Reaction R03348. No gene is listed for this step.
Step 8: Nicotinate D-ribonucleotide <=> Deamino-NAD+. ATP + Nicotinate D-ribonucleotide <=> Diphosphate + Deamino-NAD+ (R03005, EC 2.7.7.1, 2.7.7.18). Catalysed by nicotinamide mononucleotide adenylyltransferase: Nmnat (123877850).
Step 9: Deamino-NAD+ <=> NAD+. ATP + Deamino-NAD+ + L-Glutamine + H2O <=> AMP + Diphosphate + NAD+ + L-Glutamate (R00257, EC 6.3.5.1). Catalysed by NAD+ synthase (glutamine-hydrolysing): Nadsyn (123866375).

## Catecholamine biosynthesis, tyrosine => dopamine => noradrenaline => adrenaline (module M00042, partly present)
Step 1: L-Tyrosine <=> 3,4-Dihydroxy-L-phenylalanine. L-Tyrosine + Oxygen <=> 3,4-Dihydroxy-L-phenylalanine + H2O (R00731, EC 1.14.18.1). Catalysed by tyrosinase: 123865934, PPO2 (123871260). Alternatively: Tetrahydrobiopterin + L-Tyrosine + Oxygen <=> 3,4-Dihydroxy-L-phenylalanine + Dihydrobiopterin + H2O (R01815, EC 1.14.16.2). Catalysed by tyrosine 3-monooxygenase: ple (123880229).
Step 2: 3,4-Dihydroxy-L-phenylalanine <=> Dopamine. 3,4-Dihydroxy-L-phenylalanine <=> Dopamine + CO2 (R02080, EC 4.1.1.28). Catalysed by aromatic-L-amino-acid/L-tryptophan decarboxylase: 123868088, 123868273.
Step 3: Dopamine <=> L-Noradrenaline. Dopamine + 2 Ascorbate + Oxygen <=> L-Noradrenaline + 2 Monodehydroascorbate + H2O (R02535, EC 1.14.17.1). Catalysed by dopamine beta-monooxygenase: Tbh (123872275).
Step 4: L-Noradrenaline <=> L-Adrenaline. Reaction R02533. No gene is listed for this step.

## Lipoic acid biosynthesis, plants and bacteria, octanoyl-ACP => dihydrolipoyl-E2/H (module M00881, partly present)
Step 1: Octanoyl-[acp] <=> [Lipoyl-carrier protein E2]-N6-octanoyl-L-lysine. Octanoyl-[acp] + Lipoyl-carrier protein E2 <=> [Lipoyl-carrier protein E2]-N6-octanoyl-L-lysine + Acyl-carrier protein (R12427, EC 2.3.1.181). Catalysed by lipoyltransferase 1: Lipt1.
Step 2: [Lipoyl-carrier protein E2]-N6-octanoyl-L-lysine <=> Enzyme N6-(dihydrolipoyl)lysine. [Lipoyl-carrier protein E2]-N6-octanoyl-L-lysine + [Fe-S] cluster scaffold protein carrying a [4Fe-4S]2+ cluster + 2 S-Adenosyl-L-methionine + 2 Reduced [2Fe-2S] ferredoxin + 8 H+ <=> Enzyme N6-(dihydrolipoyl)lysine + [Fe-S] cluster scaffold protein + 2 Hydrogen sulfide + 4 Fe2+ + 2 L-Methionine + 2 5'-Deoxyadenosine + 2 Oxidized [2Fe-2S] ferredoxin (R12423, EC 2.8.1.8). Catalysed by lipoyl synthase: Las.
Step 3: From the substrate of step 1: Octanoyl-[acp] <=> [Glycine cleavage system H]-N6-octanoyl-L-lysine. Reaction R12428 (Lipt2), as in step 1 of module M00883.
Step 4: [Glycine cleavage system H]-N6-octanoyl-L-lysine <=> Dihydrolipoylprotein. Reaction R12424 (Las), as in step 2 of module M00883.

## C10-C20 isoprenoid biosynthesis, bacteria (module M00364, partly present)
Step 1: Dimethylallyl diphosphate + Isopentenyl diphosphate <=> Geranyl diphosphate. Dimethylallyl diphosphate + Isopentenyl diphosphate <=> Diphosphate + Geranyl diphosphate (R01658, EC 2.5.1.1). Catalysed by geranylgeranyl diphosphate synthase, type III: qm (123867743), 123870956.
Step 2: Geranyl diphosphate + Isopentenyl diphosphate <=> trans,trans-Farnesyl diphosphate. Geranyl diphosphate + Isopentenyl diphosphate <=> Diphosphate + trans,trans-Farnesyl diphosphate (R02003, EC 2.5.1.10). Catalysed by geranylgeranyl diphosphate synthase, type III: qm, 123870956.
Step 3: trans,trans-Farnesyl diphosphate + Isopentenyl diphosphate <=> Geranylgeranyl diphosphate. trans,trans-Farnesyl diphosphate + Isopentenyl diphosphate <=> Diphosphate + Geranylgeranyl diphosphate (R02061, EC 2.5.1.29). Catalysed by geranylgeranyl diphosphate synthase, type III: qm, 123870956.

## Melatonin biosynthesis, animals, tryptophan => serotonin => melatonin (module M00037, partly present)
Step 1: L-Tryptophan <=> 5-Hydroxy-L-tryptophan. Tetrahydrobiopterin + L-Tryptophan + Oxygen <=> 5-Hydroxy-L-tryptophan + Dihydrobiopterin + H2O (R01814, EC 1.14.16.4). Catalysed by tryptophan 5-monooxygenase: Trhn (123880615).
